One subsystem of model_Tgondii_sampler (BioSystemsUM/merlinv4_paper), a genome-scale metabolic model of Toxoplasma gondii ME49: 3 reactions and 2 genes.

1. 5-Carboxy-2-pentenoyl-CoA + H2O <=> (3S)-3-Hydroxyadipyl-CoA, EC 4.2.1.17
   5-Carboxy-2-pentenoyl-CoA + H2O ⇌ (3S)-3-Hydroxyadipyl-CoA  (inside)
   Genes: TGME49_224090
   KEGG R06942

2. (3S)-3-Hydroxyadipyl-CoA + NAD+ <=> 3-Oxoadipyl-CoA + NADH + H+, EC 1.1.1.35, 1.1.1.157
   (3S)-3-Hydroxyadipyl-CoA + NAD+ ⇌ 3-Oxoadipyl-CoA + H+ + NADH  (inside)
   Genes: TGME49_232090
   KEGG R06941

3. 6-Hydroxyhexan-6-olide <=> Adipate semialdehyde
   6-Hydroxyhexan-6-olide ⇌ Adipate semialdehyde  (inside)
   KEGG R05098

Genes: TGME49_224090, TGME49_232090

Subsystem: Caprolactam degradation